One subsystem of output_orthofinder_from_IAI1 (PaulineGHG/aucomana), a genome-scale metabolic model of an organism or community that the file does not name: 5 reactions and 5 genes.

- α-D-glucopyranose 1-phosphate + H+ + UTP ⇌ UDP-α-D-glucose + diphosphate in the cytosol. glucose-1-phosphate uridylyltransferase, encoded by SF1236.
- UDP-α-D-glucose ⇌ UDP-α-D-galactose in the cytosol. putative UDP-glucose 4-epimerase, encoded by SF0545.
- H+ + UTP + α-D-galactose 1-phosphate ⇌ UDP-α-D-galactose + diphosphate in the cytosol. galactose-1-phosphate uridylyltransferase, encoded by SF0546.
- stachyose + H2O → raffinose + α-D-galactopyranose in the cytosol. alpha-galactosidase, NAD(P)-binding, encoded by SF4104.
- α-D-galactopyranose + ATP ⇌ H+ + α-D-galactose 1-phosphate + ADP in the cytosol. galactokinase, encoded by SF0547.

Genes: SF0547, SF1236, SF4104, SF0545, SF0546

Subsystem: stachyose degradation